One subsystem of Path2Models BMID000000141008, a genome-scale metabolic model of Yersinia enterocolitica serotype O:8 / biotype 1B (strain 8081): 13 reactions and 11 genes.
The model assigns no subsystems; reactions are grouped by the KEGG pathway of their KEGG reaction, so a group may be only a fragment of its pathway. Arrows are two-way because the pipeline did not curate directions.

reaction | equation | compartment | EC | gene rule | PMID
L-cysteine:[ThiI] sulfurtransferase | L-cysteine zwitterion + [Enzyme]-cysteine <=> L-alanine zwitterion + [Enzyme]-S-sulfanylcysteine | intracellular | 2.8.1.7 | YE1057 or YE2168 | -
R07461 | [Enzyme]-S-sulfanylcysteine + C15813 <=> C15814 | intracellular | - | YE3151 | -
ATP:4-methyl-5-(2-hydroxyethyl)-thiazole 2-phosphotransferase | H(+) + ADP + 4-methyl-5-(2-phosphonatooxyethyl)thiazole(2-) <=> ATP + 5-(2-hydroxyethyl)-4-methylthiazole | intracellular | 2.7.1.50 | YE3599 | -
ATP:4-amino-2-methyl-5-phosphomethylpyrimidine phosphotransferase | 2-Methyl-4-amino-5-hydroxymethylpyrimidine diphosphate + ADP <=> ATP + 4-amino-2-methyl-5-phosphonatomethylpyrimidine(2-) | intracellular | 2.7.4.7 | YE1088 | -
ATP:4-amino-5-hydroxymethyl-2-methylpyrimidine 5-phosphotransferase | H(+) + ADP + 4-amino-2-methyl-5-phosphonatomethylpyrimidine(2-) <=> ATP + 4-amino-5-hydroxymethyl-2-methylpyrimidine | intracellular | 2.7.1.49 | YE1088 | -
R03472 | 4-amino-5-hydroxymethyl-2-methylpyrimidine <=> 5-amino-1-(5-phosphonato-D-ribosyl)imidazol-3-ium | intracellular | - | YE0293 | -
2-methyl-4-amino-5-hydroxymethylpyrimidine-diphosphate:4-methyl-5-(2-phosphoethyl)-thiazole 2-methyl-4-aminopyridine-5-methenyltransferase | H(+) + 2-Methyl-4-amino-5-hydroxymethylpyrimidine diphosphate + 4-methyl-5-(2-phosphonatooxyethyl)thiazole(2-) <=> diphosphate(3-) + thiamine(1+) monophosphate(2-) | intracellular | 2.5.1.3 | YE0292 | -
ATP:[ThiS] adenylyltransferase | diphosphate(3-) + C15813 <=> C15810 + ATP | intracellular | 2.7.7.73 | YE0291 | -
ATP:thiamin-phosphate phosphotransferase | ATP + thiamine(1+) monophosphate(2-) <=> ADP + Thiamine diphosphate | intracellular | 2.7.4.16 | YE3158 | -
Thiamin diphosphate phosphohydrolase | H2O + Thiamine diphosphate <=> H(+) + thiamine(1+) monophosphate(2-) + phosphate | intracellular | 3.6.1.15 | YE3158 | -
ATP:thiamine phosphotransferase | H(+) + thiamine(1+) monophosphate(2-) + ADP <=> ATP + Thiamine | intracellular | 2.7.1.89 | YE1704 | -
thiamin monophosphate phosphohydrolase | H2O + thiamine(1+) monophosphate(2-) <=> phosphate + Thiamine | intracellular | 3.1.3.- | YE1704 | -
1-Deoxy-D-xylulose-5-phosphate pyruvate-lyase (carboxylating) | H(+) + pyruvate + D-glyceraldehyde 3-phosphate <=> CO(2) + 1-deoxy-D-xylulose 5-phosphate(2-) | intracellular | 2.2.1.7 | YE3155 | -

Subsystem: Thiamine metabolism